One subsystem of model_acido_gf2 (baliga-lab/3H11_R12_SynCom), a genome-scale metabolic model of an organism or community that the file does not name: 9 reactions and 8 genes.
The model file names no subsystems; reactions are grouped by the subsystem or pathway that their identifiers have in BiGG, VMH, KEGG or MetaCyc, so a group may be only a fragment of its pathway.

- CDP-glucose -> H2O + CDP-4-dehydro-6-deoxy-D-glucose in the cytosol. CDPglucose 4,6-hydro-lyase (EC 4.2.1.45), encoded by GW101-3H11_contig_1_4358.
- H2O + Phosphoenolpyruvate + N-Acetyl-D-mannosamine -> Phosphate + Neu5Ac in the cytosol. phosphoenolpyruvate:N-acetyl-D-mannosamine C-(1-carboxyvinyl)transferase (phosphate-hydrolysing, 2-carboxy-2-oxoethyl-forming) (EC 2.5.1.56, 4.1.3.19), encoded by GW101-3H11_contig_1_3706.
- CTP + Neu5Ac -> PPi + H+ + CMP-N-acetylneuraminate in the cytosol. CTP:N-acetylneuraminate cytidylyltransferase (EC 2.7.7.43), encoded by GW101-3H11_contig_1_3703.
- NADP + UDP-MurNAc <-> NADPH + H+ + UDP-N-acetylglucosamine enolpyruvate in the cytosol. UDP-N-acetylmuramate:NADP+ oxidoreductase (EC 1.1.1.158, 1.3.1.98), encoded by GW101-3H11_contig_1_2181.
- H2O + Chitobiose -> 2 N-Acetyl-D-glucosamine in the cytosol. chitobiose N-acetylglucosaminohydrolase (EC 3.2.1.52), encoded by GW101-3H11_contig_1_3727.
- Acetyl-CoA + D-Glucosamine1-phosphate -> CoA + H+ + N-Acetyl-D-glucosamine1-phosphate in the cytosol. Acetyl-CoA:D-glucosamine-1-phosphate N-acetyltransferase (EC 2.3.1.157), encoded by GW101-3H11_contig_1_4244 and GW101-3H11_contig_1_4244.
- UTP + N-Acetyl-D-glucosamine1-phosphate -> PPi + UDP-N-acetylglucosamine in the cytosol. UTP:N-acetyl-alpha-D-glucosamine-1-phosphate uridylyltransferase (EC 2.7.7.23), encoded by GW101-3H11_contig_1_4244 and GW101-3H11_contig_1_4244.
- UDP-N-acetylglucosamine + Phosphoenolpyruvate -> Phosphate + UDP-N-acetylglucosamine enolpyruvate in the cytosol. Phosphoenolpyruvate:UDP-N-acetyl-D-glucosamine 1-carboxyvinyl-transferase (EC 2.5.1.7), encoded by GW101-3H11_contig_1_1065.
- D-Glucosamine1-phosphate <-> D-Glucosamine phosphate in the cytosol. D-Glucosamine 1-phosphate 1,6-phosphomutase (EC 5.4.2.10), encoded by GW101-3H11_contig_1_3099.

Subsystem: Amino sugar and nucleotide sugar metabolism